AGORA2 Pseudomonas fluorescens Q2 87: Galactose metabolism
Organism: Pseudomonas fluorescens Q2 87
7 reactions and 8 genes.
Reactions are grouped by the subsystem they have in other AGORA2 strains.

1. galactonate dehydratase (GALCTND), EC 4.2.1.6
   D-Galactonate -> 2-Dehydro-3-deoxy-D-galactonate + H2O  (cytoplasm)
   Genes: PFLQ2_RS19950
   MetaNetX MNXR2500

2. 2-dehydro-3-deoxygalactonokinase (DDGALK), EC 2.7.1.58
   2-Dehydro-3-deoxy-D-galactonate + ATP -> 2-Dehydro-3-deoxy-D-galactonate 6-phosphate + ADP + H+  (cytoplasm)
   Genes: PFLQ2_RS19960
   MetaNetX MNXR33792

3. 2-dehydro-3-deoxy-6-phosphogalactonate aldolase (DDPGALA), EC 4.1.2.21
   2-Dehydro-3-deoxy-D-galactonate 6-phosphate <-> Glyceraldehyde 3-phosphate + Pyruvate  (cytoplasm)
   Genes: PFLQ2_RS19955
   MetaNetX MNXR55208

4. Galactokinase (GALK), EC 2.7.1.6
   ATP + D-Galactose -> ADP + D-galactopyranose 1-phosphate + H+  (cytoplasm)
   MetaNetX MNXR32659

5. UDPglucose-Hexose-1-Phosphate Uridylyltransferase (UGLT), EC 2.7.7.12
   D-galactopyranose 1-phosphate + UDPglucose <-> D-Glucose 1-phosphate + UDP-D-galactose(2-)  (cytoplasm)
   KEGG R00955; MetaNetX MNXR105090

6. UTP-Glucose-1-Phosphate Uridylyltransferase (GALU), EC 2.7.7.9
   D-Glucose 1-phosphate + H+ + UTP <-> Diphosphate + UDPglucose  (cytoplasm)
   Genes: PFLQ2_RS11095
   MetaNetX MNXR69105

7. UDPglucose 4-Epimerase (UDPG4E), EC 5.1.3.2
   UDPglucose <-> UDP-D-galactose(2-)  (cytoplasm)
   Genes: PFLQ2_RS17850 or PFLQ2_RS16180 or PFLQ2_RS08935 or PFLQ2_RS03775
   KEGG R00291; MetaNetX MNXR105057